# Metabolic pathways - Candidatus Nanohalobium constans
KEGG pathway ncon01100
Organism: Candidatus Nanohalobium constans (Prokaryotes > Archaea > Nanohalarchaeota > Nanohalobium)
Projected from a reference pathway through KEGG orthologs, so not all of it need apply to this organism.
Class: Pathway map

Glycolysis (Embden-Meyerhof pathway), glucose => pyruvate (module M00001, complete in this genome):
(1) alpha-D-Glucose <=> alpha-D-Glucose 6-phosphate. ATP + alpha-D-Glucose <=> ADP + alpha-D-Glucose 6-phosphate (R01786, EC 2.7.1.2). Catalysed by glucokinase: glk (LC1Nh_0180), glk2 (LC1Nh_1157). Alternatively: alpha-D-Glucose + ADP <=> alpha-D-Glucose 6-phosphate + AMP (R09085, EC 2.7.1.147). Catalysed by ADP-dependent phosphofructokinase/glucokinase: LC1Nh_0114.
(2) alpha-D-Glucose 6-phosphate <=> D-Fructose 6-phosphate (R13199, EC 5.3.1.9). Catalysed by glucose-6-phosphate isomerase: pgi (LC1Nh_0118); glucose-6-phosphate isomerase, archaeal: LC1Nh_0434.
(3) D-Fructose 6-phosphate <=> D-Fructose 1,6-bisphosphate. ADP + D-Fructose 6-phosphate <=> AMP + D-Fructose 1,6-bisphosphate (R05805, EC 2.7.1.146). Catalysed by ADP-dependent phosphofructokinase/glucokinase: LC1Nh_0114.
(4) D-Fructose 1,6-bisphosphate <=> Glycerone phosphate + D-Glyceraldehyde 3-phosphate (R01068, EC 4.1.2.13). Catalysed by fructose-bisphosphate aldolase, class I: fbaB (LC1Nh_0149).
(5) Glycerone phosphate <=> D-Glyceraldehyde 3-phosphate. D-Glyceraldehyde 3-phosphate <=> Glycerone phosphate (R01015, EC 5.3.1.1). Catalysed by triosephosphate isomerase (TIM): tpiA (LC1Nh_0115).
(6) D-Glyceraldehyde 3-phosphate <=> 3-Phospho-D-glyceroyl phosphate. D-Glyceraldehyde 3-phosphate + Orthophosphate + NAD+ <=> 3-Phospho-D-glyceroyl phosphate + NADH + H+ (R01061, EC 1.2.1.59). Catalysed by glyceraldehyde-3-phosphate dehydrogenase (NAD(P)+) (phosphorylating): gap (LC1Nh_0135). Alternatively: D-Glyceraldehyde 3-phosphate + Orthophosphate + NADP+ <=> 3-Phospho-D-glyceroyl phosphate + NADPH + H+ (R01063, EC 1.2.1.59). Catalysed by glyceraldehyde-3-phosphate dehydrogenase (NAD(P)+) (phosphorylating): gap.
(7) 3-Phospho-D-glyceroyl phosphate <=> 3-Phospho-D-glycerate. ATP + 3-Phospho-D-glycerate <=> ADP + 3-Phospho-D-glyceroyl phosphate (R01512, EC 2.7.2.3). Catalysed by phosphoglycerate kinase: pgk (LC1Nh_0188).
(8) 3-Phospho-D-glycerate <=> 2-Phospho-D-glycerate. 2-Phospho-D-glycerate <=> 3-Phospho-D-glycerate (R01518, EC 5.4.2.12). Catalysed by 2,3-bisphosphoglycerate-independent phosphoglycerate mutase: gpmI (LC1Nh_0954).
(9) 2-Phospho-D-glycerate <=> Phosphoenolpyruvate. 2-Phospho-D-glycerate <=> Phosphoenolpyruvate + H2O (R00658, EC 4.2.1.11). Catalysed by enolase 1/2/3: eno (LC1Nh_0282).
(10) Phosphoenolpyruvate <=> Pyruvate. ATP + Pyruvate <=> ADP + Phosphoenolpyruvate (R00200, EC 2.7.1.40). Catalysed by pyruvate kinase: pyk (LC1Nh_0586).

Pyrimidine ribonucleotide biosynthesis, UMP => UDP/UTP,CDP/CTP (module M00052, complete in this genome):
(1) UMP <=> UDP. ATP + UMP <=> ADP + UDP (R00158, EC 2.7.4.22). Catalysed by uridylate kinase: pyrH (LC1Nh_0292).
(2) UDP <=> UTP. ATP + UDP <=> ADP + UTP (R00156, EC 2.7.4.6). Catalysed by nucleoside-diphosphate kinase: ndk (LC1Nh_0198).
(3) UTP <=> CTP. ATP + UTP + Ammonia <=> ADP + Orthophosphate + CTP (R00571, EC 6.3.4.2). Catalysed by CTP synthase: pyrG (LC1Nh_0446). Alternatively: ATP + UTP + L-Glutamine + H2O <=> ADP + Orthophosphate + CTP + L-Glutamate (R00573, EC 6.3.4.2). Catalysed by CTP synthase: pyrG.
(4) CTP <=> CDP. ATP + CDP <=> ADP + CTP (R00570, EC 2.7.4.6). Catalysed by nucleoside-diphosphate kinase: ndk.

Deoxyribonucleotide biosynthesis, ADP/GDP/CDP/UDP => dATP/dGTP/dCTP/dUTP (module M00053, partly present):
(1) ADP <=> dADP. dADP + Thioredoxin disulfide + H2O <=> Thioredoxin + ADP (R02017, EC 1.17.4.1). Catalysed by ribonucleoside-diphosphate reductase alpha chain: nrdA (LC1Nh_0497).
(2) dADP <=> dATP. ATP + dADP <=> ADP + dATP (R01137, EC 2.7.4.6). Catalysed by nucleoside-diphosphate kinase: ndk.
(3) New starting compound: GDP <=> dGDP. dGDP + Thioredoxin disulfide + H2O <=> GDP + Thioredoxin (R02019, EC 1.17.4.1). Catalysed by ribonucleoside-diphosphate reductase alpha chain: nrdA.
(4) dGDP <=> dGTP. ATP + dGDP <=> ADP + dGTP (R01857, EC 2.7.4.6). Catalysed by nucleoside-diphosphate kinase: ndk.
(5) New starting compound: CDP <=> dCDP. dCDP + Thioredoxin disulfide + H2O <=> Thioredoxin + CDP (R02024, EC 1.17.4.1). Catalysed by ribonucleoside-diphosphate reductase alpha chain: nrdA.
(6) dCDP <=> dCTP. ATP + dCDP <=> ADP + dCTP (R02326, EC 2.7.4.6). Catalysed by nucleoside-diphosphate kinase: ndk.
(7) New starting compound: UDP <=> dUDP. dUDP + Thioredoxin disulfide + H2O <=> Thioredoxin + UDP (R02018, EC 1.17.4.1). Catalysed by ribonucleoside-diphosphate reductase alpha chain: nrdA.
(8) dUDP <=> dUTP. ATP + dUDP <=> ADP + dUTP (R02331, EC 2.7.4.6). Catalysed by nucleoside-diphosphate kinase: ndk.

Pyrimidine deoxyribonucleotide biosynthesis, UDP => dTTP (module M00938, partly present):
(1) UDP <=> dUDP. Reaction R02018 (nrdA), as in step 7 of module M00053.
(2) dUDP <=> dUTP. Reaction R02331 (ndk), as in step 8 of module M00053.
(3) dUTP <=> dUMP. dUTP + H2O <=> dUMP + Diphosphate (R02100, EC 3.6.1.23). Catalysed by dUTP diphosphatase: dut (LC1Nh_0172).
(4) dUMP <=> dTMP. dUMP + 5,10-Methylenetetrahydrofolate <=> Dihydrofolate + dTMP (R02101, EC 2.1.1.45). Catalysed by thymidylate synthase: thyA (LC1Nh_0155).
(5) dTMP <=> dTDP. ATP + dTMP <=> ADP + dTDP (R02094, EC 2.7.4.9). Catalysed by dTMP kinase: tmk (LC1Nh_0161).
(6) dTDP <=> dTTP. ATP + dTDP <=> ADP + dTTP (R02093, EC 2.7.4.6). Catalysed by nucleoside-diphosphate kinase: ndk.

Phenylalanine biosynthesis, chorismate => phenylpyruvate => phenylalanine (module M00024, partly present):
(1) Chorismate <=> Prephenate (R01715, EC 5.4.99.5). Catalysed by chorismate mutase: pheA1 (LC1Nh_0074).
(2) Prephenate <=> Phenylpyruvate. Prephenate <=> Phenylpyruvate + H2O + CO2 (R01373, EC 4.2.1.51). Catalysed by prephenate dehydratase: pheA2 (LC1Nh_0075).
(3) Phenylpyruvate <=> L-Phenylalanine. L-Phenylalanine + 2-Oxoglutarate <=> Phenylpyruvate + L-Glutamate (R00694, EC 2.6.1.1). Catalysed by aspartate aminotransferase: aspB (LC1Nh_0076).

Tyrosine biosynthesis, chorismate => HPP => tyrosine (module M00025, partly present):
(1) Chorismate <=> Prephenate. Reaction R01715 (pheA1), as in step 1 of module M00024.
(2) Prephenate <=> 3-(4-Hydroxyphenyl)pyruvate. Prephenate + NAD+ <=> 3-(4-Hydroxyphenyl)pyruvate + CO2 + NADH + H+ (R01728, EC 1.3.1.12). Catalysed by prephenate dehydrogenase: tyrA2 (LC1Nh_0077).
(3) 3-(4-Hydroxyphenyl)pyruvate <=> L-Tyrosine. L-Tyrosine + 2-Oxoglutarate <=> 3-(4-Hydroxyphenyl)pyruvate + L-Glutamate (R00734, EC 2.6.1.1). Catalysed by aspartate aminotransferase: aspB.

UDP-GlcNAc biosynthesis, prokaryotes, Fru-6P => UDP-GlcNAc (module M00909, partly present):
(1) D-Fructose 6-phosphate <=> D-Glucosamine 6-phosphate. L-Glutamine + D-Fructose 6-phosphate <=> L-Glutamate + D-Glucosamine 6-phosphate (R00768, EC 2.6.1.16). Catalysed by glutamine---fructose-6-phosphate transaminase (isomerizing): glmS (LC1Nh_0637).
(2) D-Glucosamine 6-phosphate <=> alpha-D-Glucosamine 1-phosphate. Reaction R02060. No gene is listed for this step.
(3) alpha-D-Glucosamine 1-phosphate <=> N-Acetyl-alpha-D-glucosamine 1-phosphate. Acetyl-CoA + alpha-D-Glucosamine 1-phosphate <=> CoA + N-Acetyl-alpha-D-glucosamine 1-phosphate (R05332, EC 2.3.1.157). Catalysed by UDP-N-acetylglucosamine diphosphorylase / glucose-1-phosphate thymidylyltransferase / UDP-N-acetylgalactosamine diphosphorylase / glucosamine-1-phosphate N-acetyltransferase / galactosamine-1-phosphate N-acetyltransferase: glmU (LC1Nh_1149), glmU2 (LC1Nh_1150).
(4) N-Acetyl-alpha-D-glucosamine 1-phosphate <=> UDP-N-acetyl-alpha-D-glucosamine. UTP + N-Acetyl-alpha-D-glucosamine 1-phosphate <=> Diphosphate + UDP-N-acetyl-alpha-D-glucosamine (R00416, EC 2.7.7.23). Catalysed by UDP-N-acetylglucosamine diphosphorylase / glucose-1-phosphate thymidylyltransferase / UDP-N-acetylgalactosamine diphosphorylase / glucosamine-1-phosphate N-acetyltransferase / galactosamine-1-phosphate N-acetyltransferase: glmU, glmU2.

UDP-GalNAc biosynthesis, Fru-6P => UDP-GalNAc (module M01002, partly present):
(1) D-Fructose 6-phosphate <=> D-Glucosamine 6-phosphate. Reaction R00768 (glmS), as in step 1 of module M00909.
(2) D-Glucosamine 6-phosphate <=> D-Galactosamine 6-phosphate. Reaction R12220. No gene is listed for this step.
(3) D-Galactosamine 6-phosphate <=> alpha-D-Galactosamine 1-phosphate. Reaction R12221. No gene is listed for this step.
(4) alpha-D-Galactosamine 1-phosphate <=> N-Acetyl-alpha-D-galactosamine 1-phosphate. Acetyl-CoA + alpha-D-Galactosamine 1-phosphate <=> CoA + N-Acetyl-alpha-D-galactosamine 1-phosphate (R12242, EC 2.3.1.276). Catalysed by UDP-N-acetylglucosamine diphosphorylase / glucose-1-phosphate thymidylyltransferase / UDP-N-acetylgalactosamine diphosphorylase / glucosamine-1-phosphate N-acetyltransferase / galactosamine-1-phosphate N-acetyltransferase: glmU, glmU2.
(5) N-Acetyl-alpha-D-galactosamine 1-phosphate <=> UDP-N-acetyl-D-galactosamine. UTP + N-Acetyl-alpha-D-galactosamine 1-phosphate <=> Diphosphate + UDP-N-acetyl-D-galactosamine (R10183, EC 2.7.7.83). Catalysed by UDP-N-acetylglucosamine diphosphorylase / glucose-1-phosphate thymidylyltransferase / UDP-N-acetylgalactosamine diphosphorylase / glucosamine-1-phosphate N-acetyltransferase / galactosamine-1-phosphate N-acetyltransferase: glmU, glmU2.

Methionine degradation (module M00035, partly present):
(1) L-Methionine <=> S-Adenosyl-L-methionine. Orthophosphate + Diphosphate + S-Adenosyl-L-methionine <=> ATP + L-Methionine + H2O (R00177, EC 2.5.1.6). Catalysed by S-adenosylmethionine synthetase: metK (LC1Nh_0375).
(2) S-Adenosyl-L-methionine <=> S-Adenosyl-L-homocysteine. S-Adenosyl-L-methionine + DNA cytosine <=> S-Adenosyl-L-homocysteine + 5-Methylcytosine in DNA (R04858, EC 2.1.1.37). Catalysed by DNA (cytosine-5)-methyltransferase 1: dcm (LC1Nh_1012).
(3) S-Adenosyl-L-homocysteine <=> L-Homocysteine. Reaction R00192. No gene is listed for this step.
(4) L-Serine + L-Homocysteine <=> L-Cystathionine. Reaction R01290. No gene is listed for this step.

Adenine ribonucleotide biosynthesis, IMP => ADP,ATP (module M00049, partly present):
(1) IMP <=> N6-(1,2-Dicarboxyethyl)-AMP. Reaction R01135. No gene is listed for this step.
(2) N6-(1,2-Dicarboxyethyl)-AMP <=> AMP. Reaction R01083. No gene is listed for this step.
(3) AMP <=> ADP. ATP + AMP <=> 2 ADP (R00127, EC 2.7.4.3). Catalysed by adenylate kinase: adk (LC1Nh_0845); adenylate kinase: LC1Nh_0358.
(4) ADP <=> ATP. ATP + NDP <=> ADP + Nucleoside triphosphate (R00331, EC 2.7.4.6). Catalysed by nucleoside-diphosphate kinase: ndk.

Further reactions:
Pyruvate <=> Phosphoenolpyruvate. ATP + Pyruvate + H2O <=> AMP + Phosphoenolpyruvate + Orthophosphate (R00199, EC 2.7.9.2). Catalysed by pyruvate, water dikinase: ppsA (LC1Nh_0232).
Succinate <=> Succinyl-CoA. ATP + Succinate + CoA <=> ADP + Orthophosphate + Succinyl-CoA (R00405, EC 6.2.1.5). Catalysed by succinyl-CoA synthetase alpha subunit: sucD (LC1Nh_1034).
Citrate <=> (3S)-Citryl-CoA. ATP + Citrate + CoA <=> ADP + Orthophosphate + (3S)-Citryl-CoA (R01322, EC 6.2.1.18). Catalysed by citryl-CoA synthetase large subunit: sucC (LC1Nh_1032).
(3S)-Citryl-CoA <=> Oxaloacetate + Acetyl-CoA. (3S)-Citryl-CoA <=> Acetyl-CoA + Oxaloacetate (R00354, EC 4.1.3.34). Catalysed by citryl-CoA lyase: ccl (LC1Nh_1036).
D-Fructose 1,6-bisphosphate <=> D-Fructose 6-phosphate. D-Fructose 1,6-bisphosphate + H2O <=> D-Fructose 6-phosphate + Orthophosphate (R00762, EC 3.1.3.11). Catalysed by fructose-1,6-bisphosphatase I: fbp (LC1Nh_0150).
D-Erythrose 4-phosphate + Glycerone phosphate <=> Sedoheptulose 1,7-bisphosphate. Sedoheptulose 1,7-bisphosphate <=> Glycerone phosphate + D-Erythrose 4-phosphate (R01829, EC 4.1.2.13). Catalysed by fructose-bisphosphate aldolase, class I: fbaB.
Dihydrofolate <=> Tetrahydrofolate. Tetrahydrofolate + NAD+ <=> Dihydrofolate + NADH + H+ (R00936, EC 1.5.1.3). Catalysed by dihydrofolate reductase: folA (LC1Nh_0153).
Dihydrofolate <=> Tetrahydrofolate. Tetrahydrofolate + NADP+ <=> Dihydrofolate + NADPH + H+ (R00939, EC 1.5.1.3). Catalysed by dihydrofolate reductase: folA.
Precorrin 2 <=> Sirohydrochlorin. Precorrin 2 + NAD+ <=> Sirohydrochlorin + NADH + H+ (R03947, EC 1.3.1.76). Catalysed by precorrin-2 dehydrogenase: LC1Nh_1141.
Isopentenyl diphosphate <=> Dimethylallyl diphosphate (R01123, EC 5.3.3.2). Catalysed by isopentenyl-diphosphate Delta-isomerase: LC1Nh_0145.
(1R,6R)-6-Hydroxy-2-succinylcyclohexa-2,4-diene-1-carboxylate <=> 2-Succinylbenzoate. 2-Succinylbenzoate + H2O <=> (1R,6R)-6-Hydroxy-2-succinylcyclohexa-2,4-diene-1-carboxylate (R04031, EC 4.2.1.113). Catalysed by o-succinylbenzoate synthase: menC (LC1Nh_0467).
Glycine <=> L-Serine. 5,10-Methylenetetrahydrofolate + Glycine + H2O <=> Tetrahydrofolate + L-Serine (R00945, EC 2.1.2.1). Catalysed by glycine hydroxymethyltransferase: glyA (LC1Nh_0157).
beta-D-Glucose 6-phosphate <=> D-Glucono-1,5-lactone 6-phosphate. beta-D-Glucose 6-phosphate + NAD+ <=> D-Glucono-1,5-lactone 6-phosphate + NADH + H+ (R10907, EC 1.1.1.388). Catalysed by NAD+ dependent glucose-6-phosphate dehydrogenase: LC1Nh_0694.
alpha-D-Glucose 6-phosphate <=> beta-D-Glucose 6-phosphate (R02739, EC 5.3.1.9). Catalysed by glucose-6-phosphate isomerase: pgi; glucose-6-phosphate isomerase, archaeal: LC1Nh_0434.
L-Glutamate <=> L-Glutamyl-tRNA(Glu). tRNA(Glu) + L-Glutamate + ATP <=> L-Glutamyl-tRNA(Glu) + Diphosphate + AMP (R05578, EC 6.1.1.17). Catalysed by glutamyl-tRNA synthetase: gltX (LC1Nh_0342).
2-Phosphoglycolate <=> Glycolate. 2-Phosphoglycolate + H2O <=> Glycolate + Orthophosphate (R01334, EC 3.1.3.18). Catalysed by phosphoglycolate phosphatase: pgp (LC1Nh_0388).
Glycine <=> Ammonia. Glycine + Tetrahydrofolate + NAD+ <=> 5,10-Methylenetetrahydrofolate + Ammonia + CO2 + NADH + H+ (R01221, EC 1.4.1.27). Catalysed by dihydrolipoyl dehydrogenase: lpd (LC1Nh_0054).
6,7-Dimethyl-8-(D-ribityl)lumazine <=> Riboflavin. 2 6,7-Dimethyl-8-(D-ribityl)lumazine <=> Riboflavin + 5-Amino-6-(1-D-ribitylamino)uracil (R00066, EC 2.5.1.9). Catalysed by riboflavin synthase: ribE (LC1Nh_0414).
FMN <=> FAD. ATP + FMN <=> Diphosphate + FAD (R00161, EC 2.7.7.2). Catalysed by FAD synthetase: ribL (LC1Nh_0256).
L-Aspartate 4-semialdehyde <=> (2S,4S)-4-Hydroxy-2,3,4,5-tetrahydrodipicolinate. L-Aspartate 4-semialdehyde + Pyruvate <=> (2S,4S)-4-Hydroxy-2,3,4,5-tetrahydrodipicolinate + H2O (R10147, EC 4.3.3.7). Catalysed by 4-hydroxy-tetrahydrodipicolinate synthase: dapA (LC1Nh_0540).
UDP-glucose <=> UDP-glucuronate. UDP-glucose + H2O + 2 NAD+ <=> UDP-glucuronate + 2 NADH + 2 H+ (R00286, EC 1.1.1.22). Catalysed by UDPglucose 6-dehydrogenase: ugd (LC1Nh_1189).
N-Succinyl-LL-2,6-diaminoheptanedioate <=> LL-2,6-Diaminoheptanedioate. N-Succinyl-LL-2,6-diaminoheptanedioate + H2O <=> Succinate + LL-2,6-Diaminoheptanedioate (R02734, EC 3.5.1.18). Catalysed by succinyl-diaminopimelate desuccinylase: dapE (LC1Nh_0190), dapE2 (LC1Nh_0466).
Cob(II)yrinate a,c diamide <=> Adenosyl cobyrinate a,c diamide. 2 ATP + 2 Cob(II)yrinate a,c diamide + [Reduced NADPH---hemoprotein reductase] <=> 2 Triphosphate + 2 Adenosyl cobyrinate a,c diamide + [Oxidized NADPH---hemoprotein reductase] (R12184, EC 2.5.1.17). Catalysed by cob(I)alamin adenosyltransferase: pduO (LC1Nh_1031).
Nicotinate D-ribonucleotide <=> Deamino-NAD+. ATP + Nicotinate D-ribonucleotide <=> Diphosphate + Deamino-NAD+ (R03005, EC 2.7.7.1). Catalysed by nicotinamide-nucleotide adenylyltransferase: nadM (LC1Nh_0141).
Enzyme N6-(dihydrolipoyl)lysine <=> Enzyme N6-(lipoyl)lysine. Enzyme N6-(dihydrolipoyl)lysine + NAD+ <=> Enzyme N6-(lipoyl)lysine + NADH + H+ (R07618, EC 1.8.1.4). Catalysed by dihydrolipoyl dehydrogenase: lpd.
D-Mannose 6-phosphate <=> D-Mannose 1-phosphate (R01818, EC 5.4.2.8). Catalysed by phosphomannomutase / phosphoglucomutase: LC1Nh_0113, pmm (LC1Nh_1152).
Oxaloacetate <=> L-Aspartate. L-Aspartate + 2-Oxoglutarate <=> Oxaloacetate + L-Glutamate (R00355, EC 2.6.1.1). Catalysed by aspartate aminotransferase: aspB.
L-Threonine <=> 2-Oxobutanoate. L-Threonine <=> 2-Oxobutanoate + Ammonia (R00996, EC 4.3.1.19). Catalysed by threonine dehydratase: ilvA (LC1Nh_0072).
UDP-glucose <=> Amylose. UDP-glucose + Amylose <=> UDP + Amylose (R00292, EC 2.4.1.11). Catalysed by glycogen synthase: LC1Nh_0117.
L-Serine <=> Pyruvate. L-Serine <=> Pyruvate + Ammonia (R00220, EC 4.3.1.19). Catalysed by threonine dehydratase: ilvA.
D-Glucose 1-phosphate <=> dTDP-glucose. dTTP + D-Glucose 1-phosphate <=> Diphosphate + dTDP-glucose (R02328, EC 2.7.7.24). Catalysed by glucose-1-phosphate thymidylyltransferase: rfbA (LC1Nh_0480); UDP-N-acetylglucosamine diphosphorylase / glucose-1-phosphate thymidylyltransferase / UDP-N-acetylgalactosamine diphosphorylase / glucosamine-1-phosphate N-acetyltransferase / galactosamine-1-phosphate N-acetyltransferase: glmU, glmU2.
GDP <=> GTP. ATP + GDP <=> ADP + GTP (R00330, EC 2.7.4.6). Catalysed by nucleoside-diphosphate kinase: ndk.
1D-myo-Inositol 3-phosphate <=> myo-Inositol. 1D-myo-Inositol 3-phosphate + H2O <=> myo-Inositol + Orthophosphate (R01187, EC 3.1.3.25). Catalysed by myo-inositol-1(or 4)-monophosphatase: suhB (LC1Nh_0673).
3'-Phosphoadenylyl sulfate <=> Sulfite. Thioredoxin + 3'-Phosphoadenylyl sulfate <=> Thioredoxin disulfide + Sulfite + Adenosine 3',5'-bisphosphate (R02021, EC 1.8.4.8). Catalysed by phosphoadenosine phosphosulfate reductase: cysH (LC1Nh_1185).
Dihydrolipoylprotein <=> Lipoylprotein. Dihydrolipoylprotein + NAD+ <=> Lipoylprotein + NADH + H+ (R03815, EC 1.8.1.4). Catalysed by dihydrolipoyl dehydrogenase: lpd.
UDP-alpha-D-galactose <=> UDP-glucose. UDP-glucose <=> UDP-alpha-D-galactose (R00291, EC 5.1.3.2). Catalysed by UDP-glucose 4-epimerase: galE (LC1Nh_1176), galE2 (LC1Nh_1179).
2-Oxo-2,3-dihydrofuran-5-acetate <=> 3-Oxoadipate. 2-Oxo-2,3-dihydrofuran-5-acetate + H2O <=> 3-Oxoadipate (R02991, EC 3.1.1.24). Catalysed by 3-oxoadipate enol-lactonase: LC1Nh_1028.
alpha-D-Glucose 6-phosphate <=> D-Glucose 1-phosphate. D-Glucose 1-phosphate <=> alpha-D-Glucose 6-phosphate (R00959, EC 5.4.2.2). Catalysed by phosphomannomutase / phosphoglucomutase: LC1Nh_0113, pmm.
L-Arogenate <=> L-Phenylalanine. L-Arogenate <=> L-Phenylalanine + H2O + CO2 (R00691, EC 4.2.1.51). Catalysed by prephenate dehydratase: pheA2.
D-Glucose 1-phosphate <=> D-Glucose 6-phosphate (R08639, EC 5.4.2.2). Catalysed by phosphomannomutase / phosphoglucomutase: LC1Nh_0113, pmm.
2-Oxoadipate <=> Glutaryl-CoA. 2-Oxoadipate + CoA + NAD+ <=> Glutaryl-CoA + CO2 + NADH + H+ (R01933, EC 1.2.1.-). Catalysed by dihydrolipoyl dehydrogenase: lpd.
Octanoic acid <=> [Lipoyl-carrier protein E2]-N6-octanoyl-L-lysine. ATP + Octanoic acid + Lipoyl-carrier protein E2 <=> [Lipoyl-carrier protein E2]-N6-octanoyl-L-lysine + AMP + Diphosphate (R12429, EC 6.3.1.20). Catalysed by lipoate---protein ligase: LC1Nh_1029, lplA (LC1Nh_1030).
(4R)-4-Hydroxy-2-oxoglutarate <=> L-erythro-4-Hydroxyglutamate. L-erythro-4-Hydroxyglutamate + 2-Oxoglutarate <=> (4R)-4-Hydroxy-2-oxoglutarate + L-Glutamate (R05052, EC 2.6.1.1). Catalysed by aspartate aminotransferase: aspB.
Acetate <=> Acetyl-CoA. ATP + Acetate + CoA <=> ADP + Acetyl-CoA + Orthophosphate (R00229, EC 6.2.1.13). Catalysed by acetate---CoA ligase (ADP-forming): acdA (LC1Nh_0059).
alpha-D-Ribose 1,2-cyclic phosphate 5-phosphate <=> D-Ribose 1,5-bisphosphate. alpha-D-Ribose 1,2-cyclic phosphate 5-phosphate + H2O <=> D-Ribose 1,5-bisphosphate (R10205, EC 3.1.4.55). Catalysed by phosphoribosyl 1,2-cyclic phosphate phosphodiesterase: phnP (LC1Nh_0579).
Pyruvate <=> Acetyl-CoA. Pyruvate + CoA + NAD+ <=> Acetyl-CoA + CO2 + NADH + H+ (R00209, EC 1.2.1.104). Catalysed by pyruvate dehydrogenase E1 component subunit alpha: pdhA (LC1Nh_0057); pyruvate dehydrogenase E1 component subunit beta: pdhB (LC1Nh_0056); dihydrolipoyl dehydrogenase: lpd; pyruvate dehydrogenase E2 component (dihydrolipoyllysine-residue acetyltransferase): aceF (LC1Nh_0055).
Pyruvate <=> (R)-Lactate. (R)-Lactate + NAD+ <=> Pyruvate + NADH + H+ (R00704, EC 1.1.1.28). Catalysed by D-lactate dehydrogenase: ldhA (LC1Nh_0514).
L-Cysteate <=> 3-Sulfopyruvate. L-Cysteate + 2-Oxoglutarate <=> 3-Sulfopyruvate + L-Glutamate (R02433, EC 2.6.1.1). Catalysed by aspartate aminotransferase: aspB.
3-Sulfinylpyruvate <=> 3-Sulfino-L-alanine. 3-Sulfino-L-alanine + 2-Oxoglutarate <=> 3-Sulfinylpyruvate + L-Glutamate (R02619, EC 2.6.1.1). Catalysed by aspartate aminotransferase: aspB.
Mercaptopyruvate <=> L-Cysteine. L-Cysteine + 2-Oxoglutarate <=> Mercaptopyruvate + Glutamate (R00896, EC 2.6.1.1). Catalysed by aspartate aminotransferase: aspB.
Phosphoenolpyruvate <=> Pyruvate. Nucleoside triphosphate + Pyruvate <=> NDP + Phosphoenolpyruvate (R02320, EC 2.7.1.40). Catalysed by pyruvate kinase: pyk.
2-Oxoglutarate <=> Succinyl-CoA. 2-Oxoglutarate + CoA + NAD+ <=> Succinyl-CoA + CO2 + NADH + H+ (R08549, EC 1.2.1.105). Catalysed by dihydrolipoyl dehydrogenase: lpd.
5'-Methylthioadenosine <=> 5'-S-Methyl-5'-thioinosine. 5'-Methylthioadenosine + H2O <=> 5'-S-Methyl-5'-thioinosine + Ammonia (R09660, EC 3.5.4.31). Catalysed by 5-methylthioadenosine/S-adenosylhomocysteine deaminase: mtaD (LC1Nh_0465).
Mandelonitrile <=> Prunasin. Prunasin + H2O <=> Mandelonitrile + D-Glucose (R02558, EC 3.2.1.21). Catalysed by beta-glucosidase: bglB (LC1Nh_0795).
Prunasin <=> Amygdalin. Prunasin + D-Glucose <=> Amygdalin + H2O (R02985, EC 3.2.1.21). Catalysed by beta-glucosidase: bglB.
Quercetin <=> Isoquercitrin. Isoquercitrin + H2O <=> Quercetin + beta-D-Glucose (R13065, EC 3.2.1.21). Catalysed by beta-glucosidase: bglB.
Itaconate <=> Itaconyl-CoA. ATP + Itaconate + CoA <=> ADP + Orthophosphate + Itaconyl-CoA (R02404, EC 6.2.1.5). Catalysed by succinyl-CoA synthetase alpha subunit: sucD.
GDP <=> GTP. GTP + Pyruvate <=> GDP + Phosphoenolpyruvate (R00430, EC 2.7.1.40). Catalysed by pyruvate kinase: pyk.
dGTP <=> dGMP. dGTP + H2O <=> dGMP + Diphosphate (R01855, EC 3.6.1.-). Catalysed by XTP/dITP diphosphohydrolase: rdgB (LC1Nh_0569), rdgB2 (LC1Nh_0776).
Dihydrofolate <=> Folate. Dihydrofolate + NAD+ <=> Folate + NADH + H+ (R02235, EC 1.5.1.3). Catalysed by dihydrofolate reductase: folA.
Folate <=> Tetrahydrofolate. Tetrahydrofolate + 2 NAD+ <=> Folate + 2 NADH + 2 H+ (R00937, EC 1.5.1.3). Catalysed by dihydrofolate reductase: folA.
Folate <=> Tetrahydrofolate. Tetrahydrofolate + 2 NADP+ <=> Folate + 2 NADPH + 2 H+ (R00940, EC 1.5.1.3). Catalysed by dihydrofolate reductase: folA.
Dihydrofolate <=> Folate. Dihydrofolate + NADP+ <=> Folate + NADPH + H+ (R02236, EC 1.5.1.3). Catalysed by dihydrofolate reductase: folA.
Adenylyl sulfate <=> P1,P4-Bis(5'-adenosyl)tetraphosphate. Adenylyl sulfate + ATP <=> Sulfate + P1,P4-Bis(5'-adenosyl)tetraphosphate (R01618, EC 2.7.7.53). Catalysed by ATP adenylyltransferase: hit (LC1Nh_0111).
P1,P4-Bis(5'-adenosyl)tetraphosphate <=> ADP. ADP + ATP <=> Orthophosphate + P1,P4-Bis(5'-adenosyl)tetraphosphate (R00126, EC 2.7.7.53). Catalysed by ATP adenylyltransferase: hit.
dATP <=> dADP. dATP + Pyruvate <=> dADP + Phosphoenolpyruvate (R01138, EC 2.7.1.40). Catalysed by pyruvate kinase: pyk.
dADP <=> dAMP. ATP + dAMP <=> ADP + dADP (R01547, EC 2.7.4.3). Catalysed by adenylate kinase: adk; adenylate kinase: LC1Nh_0358.
Cob(I)yrinate a,c diamide <=> Adenosyl cobyrinate a,c diamide. Cob(I)yrinate a,c diamide + ATP <=> Adenosyl cobyrinate a,c diamide + Triphosphate (R05220, EC 2.5.1.17). Catalysed by cob(I)alamin adenosyltransferase: pduO.
D-Fructose 1-phosphate <=> Glycerone phosphate. D-Fructose 1-phosphate <=> Glycerone phosphate + D-Glyceraldehyde (R02568, EC 4.1.2.13). Catalysed by fructose-bisphosphate aldolase, class I: fbaB.
beta-D-Glucose <=> beta-D-Glucose 6-phosphate. ATP + beta-D-Glucose <=> ADP + beta-D-Glucose 6-phosphate (R01600, EC 2.7.1.2). Catalysed by glucokinase: glk, glk2.
beta-D-Glucose <=> beta-D-Glucose 6-phosphate. beta-D-Glucose + ADP <=> beta-D-Glucose 6-phosphate + AMP (R09086, EC 2.7.1.147). Catalysed by ADP-dependent phosphofructokinase/glucokinase: LC1Nh_0114.
CDP <=> CMP. ATP + CMP <=> ADP + CDP (R00512, EC 2.7.4.25). Catalysed by CMP/dCMP kinase: cmk (LC1Nh_1127).
dCTP <=> dUTP. dCTP + H2O <=> dUTP + Ammonia (R02325, EC 3.5.4.13). Catalysed by dCTP deaminase: dcd (LC1Nh_0376).
dUDP <=> dUMP. ATP + dUMP <=> ADP + dUDP (R02098, EC 2.7.4.9). Catalysed by dTMP kinase: tmk.
L-Serine <=> 5,10-Methylenetetrahydromethanopterin. L-Serine + 5,6,7,8-Tetrahydromethanopterin <=> 5,10-Methylenetetrahydromethanopterin + Glycine + H2O (R09099, EC 2.1.2.1). Catalysed by glycine hydroxymethyltransferase: glyA.
alpha-D-Ribose 1-phosphate <=> D-Ribose 5-phosphate (R01057, EC 5.4.2.2). Catalysed by phosphomannomutase / phosphoglucomutase: LC1Nh_0113, pmm.
Riboflavin <=> FMN. CTP + Riboflavin <=> CDP + FMN (R08574, EC 2.7.1.161). Catalysed by riboflavin kinase, archaea type: rfk (LC1Nh_0881).
Thiamin diphosphate <=> Thiamin triphosphate. Thiamin diphosphate + ADP <=> Thiamin triphosphate + AMP (R11319, EC 2.7.4.3). Catalysed by adenylate kinase: adk.
Inositol 1-phosphate <=> myo-Inositol. Inositol 1-phosphate + H2O <=> myo-Inositol + Orthophosphate (R01185, EC 3.1.3.25). Catalysed by myo-inositol-1(or 4)-monophosphatase: suhB.
Cellobiose <=> D-Glucose. Cellobiose + H2O <=> 2 D-Glucose (R00306, EC 3.2.1.21). Catalysed by beta-glucosidase: bglB.
Cellodextrin <=> Cellobiose. Cellodextrin + (n-2) H2O <=> (n-2) D-Glucose + Cellobiose (R02887, EC 3.2.1.21). Catalysed by beta-glucosidase: bglB.
beta-D-Glucoside <=> D-Glucose. beta-D-Glucoside + H2O <=> D-Glucose + ROH (R03527, EC 3.2.1.21). Catalysed by beta-glucosidase: bglB.
dGDP <=> dGTP. dGTP + Pyruvate <=> dGDP + Phosphoenolpyruvate (R01858, EC 2.7.1.40). Catalysed by pyruvate kinase: pyk.
dCDP <=> dCMP. ATP + dCMP <=> ADP + dCDP (R01665, EC 2.7.4.25). Catalysed by CMP/dCMP kinase: cmk.
HCO3- <=> CO2. HCO3- + H+ <=> CO2 + H2O (R10092, EC 4.2.1.1). Catalysed by carbonic anhydrase: cynT (LC1Nh_0616).
Starch <=> Dextrin. Starch <=> Dextrin + Maltose (R02112, EC 3.2.1.1). Catalysed by alpha-amylase: LC1Nh_0131.
Maltodextrin <=> Maltose. Maltodextrin + H2O <=> Maltose (R11262, EC 3.2.1.1). Catalysed by alpha-amylase: LC1Nh_0131.
S-Adenosyl-L-homocysteine <=> S-Inosyl-L-homocysteine. S-Adenosyl-L-homocysteine + H2O <=> S-Inosyl-L-homocysteine + Ammonia (R00193, EC 3.5.4.28). Catalysed by 5-methylthioadenosine/S-adenosylhomocysteine deaminase: mtaD.
4a-Hydroxytetrahydrobiopterin <=> Dihydrobiopterin. 4a-Hydroxytetrahydrobiopterin <=> Dihydrobiopterin + H2O (R04734, EC 4.2.1.96). Catalysed by 4a-hydroxytetrahydrobiopterin dehydratase: phhB (LC1Nh_0691), phhB2 (LC1Nh_0860).
Tetrahydrobiopterin <=> 7,8-Dihydrobiopterin. Tetrahydrobiopterin + NADP+ <=> 7,8-Dihydrobiopterin + NADPH + H+ (R11765, EC 1.5.1.3). Catalysed by dihydrofolate reductase: folA.
Naringenin <=> Naringenin 7-O-beta-D-glucoside. Naringenin 7-O-beta-D-glucoside + H2O <=> Naringenin + beta-D-Glucose (R13081, EC 3.2.1.21). Catalysed by beta-glucosidase: bglB.
(S)-4-Hydroxymandelonitrile <=> Dhurrin. Dhurrin + H2O <=> (S)-4-Hydroxymandelonitrile + beta-D-Glucose (R10035, EC 3.2.1.21). Catalysed by beta-glucosidase: bglB.
Propanoate <=> Propanoyl-CoA. ATP + Propanoate + CoA <=> ADP + Orthophosphate + Propanoyl-CoA (R00920, EC 6.2.1.13). Catalysed by acetate---CoA ligase (ADP-forming): acdA.
myo-Inositol 4-phosphate <=> myo-Inositol. myo-Inositol 4-phosphate + H2O <=> myo-Inositol + Orthophosphate (R01186, EC 3.1.3.25). Catalysed by myo-inositol-1(or 4)-monophosphatase: suhB.
1,2-Diacyl-3-alpha-D-glucosyl-sn-glycerol <=> alpha-Kojibiosyldiacylglycerol. UDP-glucose + 1,2-Diacyl-3-alpha-D-glucosyl-sn-glycerol <=> UDP + alpha-Kojibiosyldiacylglycerol (R05164, EC 2.4.1.208). Catalysed by 1,2-diacylglycerol-3-alpha-glucose alpha-1,2-glucosyltransferase: LC1Nh_0247.
D-Glucose 6-phosphate <=> D-Glucose. ATP + D-Glucose <=> ADP + D-Glucose 6-phosphate (R00299, EC 2.7.1.2). Catalysed by glucokinase: glk, glk2.
D-Glucose 6-phosphate <=> D-Fructose 6-phosphate (R00771, EC 5.3.1.9). Catalysed by glucose-6-phosphate isomerase: pgi; glucose-6-phosphate isomerase, archaeal: LC1Nh_0434.
ITP <=> IMP. ITP + H2O <=> IMP + Diphosphate (R00720, EC 3.6.1.66). Catalysed by XTP/dITP diphosphohydrolase: rdgB, rdgB2.
ITP <=> IDP. ATP + IDP <=> ADP + ITP (R00722, EC 2.7.4.6). Catalysed by nucleoside-diphosphate kinase: ndk.
Dolichyl phosphate D-mannose <=> GDP-mannose + Dolichyl phosphate. GDP-mannose + Dolichyl phosphate <=> GDP + Dolichyl phosphate D-mannose (R01009, EC 2.4.1.83). Catalysed by dolichol-phosphate mannosyltransferase: dpm1 (LC1Nh_0208).
Cob(I)alamin <=> Cobamide coenzyme. ATP + Cob(I)alamin <=> Triphosphate + Cobamide coenzyme (R01492, EC 2.5.1.17). Catalysed by cob(I)alamin adenosyltransferase: pduO.
Mannitol <=> D-Mannitol 1-phosphate. D-Mannitol 1-phosphate + H2O <=> Mannitol + Orthophosphate (R02167, EC 3.1.3.22). Catalysed by mannitol-1-/sugar-/sorbitol-6-/2-deoxyglucose-6-phosphatase: LC1Nh_0570.
Nicotinamide D-ribonucleotide <=> NAD+. ATP + Nicotinamide D-ribonucleotide <=> Diphosphate + NAD+ (R00137, EC 2.7.7.1). Catalysed by nicotinamide-nucleotide adenylyltransferase: nadM.
(R)-S-Lactoylglutathione <=> Methylglyoxal. (R)-S-Lactoylglutathione <=> Glutathione + Methylglyoxal (R02530, EC 4.4.1.5). Catalysed by lactoylglutathione lyase: gloA (LC1Nh_0014).
beta-D-Fructose 6-phosphate <=> alpha-D-Glucose 6-phosphate. alpha-D-Glucose 6-phosphate <=> beta-D-Fructose 6-phosphate (R02740, EC 5.3.1.9). Catalysed by glucose-6-phosphate isomerase: pgi; glucose-6-phosphate isomerase, archaeal: LC1Nh_0434.
Undecaprenyl-diphospho-N-acetylmuramoyl-(N-acetylglucosamine)-L-alanyl-gamma-D-glutamyl-L-lysyl-D-alanyl-D-alanine <=> Undecaprenyl-diphospho-N-acetylmuramoyl-(N-acetylglucosamine)-L-alanyl-D-isoglutaminyl-L-lysyl-D-alanyl-D-alanine. ATP + Undecaprenyl-diphospho-N-acetylmuramoyl-(N-acetylglucosamine)-L-alanyl-gamma-D-glutamyl-L-lysyl-D-alanyl-D-alanine + Ammonia <=> ADP + Orthophosphate + Undecaprenyl-diphospho-N-acetylmuramoyl-(N-acetylglucosamine)-L-alanyl-D-isoglutaminyl-L-lysyl-D-alanyl-D-alanine (R05030, EC 6.3.5.13). Catalysed by lipid II isoglutaminyl synthase (glutamine-hydrolysing): LC1Nh_0732.
XTP <=> Xanthosine 5'-phosphate. XTP + H2O <=> Xanthosine 5'-phosphate + Diphosphate (R02720, EC 3.6.1.66). Catalysed by XTP/dITP diphosphohydrolase: rdgB, rdgB2.
L-Selenocysteine <=> L-Alanine + Hydrogen selenide. L-Selenocysteine + Reduced acceptor <=> Hydrogen selenide + L-Alanine + Acceptor (R03599, EC 4.4.1.16). Catalysed by cysteine desulfurase / selenocysteine lyase: sufS (LC1Nh_0265).
Glutaminyl-tRNA <=> L-Glutamyl-tRNA(Gln). Glutaminyl-tRNA + L-Glutamate + Orthophosphate + ADP <=> L-Glutamyl-tRNA(Gln) + L-Glutamine + ATP + H2O (R03905, EC 6.3.5.7). Catalysed by aspartyl-tRNA(Asn)/glutamyl-tRNA(Gln) amidotransferase subunit A: gatA (LC1Nh_0580); aspartyl-tRNA(Asn)/glutamyl-tRNA(Gln) amidotransferase subunit B: gatB (LC1Nh_0581); aspartyl-tRNA(Asn)/glutamyl-tRNA(Gln) amidotransferase subunit C: gatC (LC1Nh_0397); glutamyl-tRNA(Gln) amidotransferase subunit E: gatE (LC1Nh_0322); glutamyl-tRNA(Gln) amidotransferase subunit D: gatD (LC1Nh_0326).
L-Selenomethionine <=> Selenomethionyl-tRNA(Met). ATP + L-Selenomethionine + tRNA(Met) <=> AMP + Diphosphate + Selenomethionyl-tRNA(Met) (R04773, EC 6.1.1.10). Catalysed by methionyl-tRNA synthetase: metG (LC1Nh_0387).
(R)-Lipoate <=> Lipoyl-AMP. ATP + (R)-Lipoate <=> Diphosphate + Lipoyl-AMP (R07770, EC 6.3.1.20). Catalysed by lipoate---protein ligase: LC1Nh_1029, lplA.
Linamarin <=> Acetone cyanohydrin. Linamarin + H2O <=> Acetone cyanohydrin + beta-D-Glucose (R10040, EC 3.2.1.21). Catalysed by beta-glucosidase: bglB.
(R)-Lipoate <=> Enzyme N6-(lipoyl)lysine. ATP + (R)-Lipoate + [Lipoyl-carrier protein]-L-lysine <=> Protein N6-(lipoyl)lysine + AMP + Diphosphate (R11143, EC 6.3.1.20). Catalysed by lipoate---protein ligase: LC1Nh_1029, lplA.
(R)-Lipoate <=> Lipoylprotein. ATP + (R)-Lipoate + Glycine cleavage system H <=> Lipoylprotein + AMP + Diphosphate (R12433, EC 6.3.1.20). Catalysed by lipoate---protein ligase: LC1Nh_1029, lplA.
Dihydrolipoate <=> Dihydrolipoyl-AMP. ATP + Dihydrolipoate <=> Dihydrolipoyl-AMP + Diphosphate (R12434). Catalysed by lipoate---protein ligase: LC1Nh_1029, lplA.
Daidzin <=> Daidzein. Daidzin + H2O <=> Daidzein + beta-D-Glucose (R13051, EC 3.2.1.21). Catalysed by beta-glucosidase: bglB.

Other genes on the map:
ntpH (LC1Nh_0837): V/A-type H+/Na+-transporting ATPase subunit G/H [K02107]
ntpA (LC1Nh_0831): V/A-type H+/Na+-transporting ATPase subunit A [K02117; EC 7.1.2.2, 7.2.2.1]
ntpB (LC1Nh_0830): V/A-type H+/Na+-transporting ATPase subunit B [K02118]
ntpC (LC1Nh_0833): V/A-type H+/Na+-transporting ATPase subunit C [K02119]
ntpD (LC1Nh_0829): V/A-type H+/Na+-transporting ATPase subunit D [K02120]
ntpE (LC1Nh_0834): V/A-type H+/Na+-transporting ATPase subunit E [K02121]
ntpF (LC1Nh_0832): V/A-type H+/Na+-transporting ATPase subunit F [K02122]
ntpI (LC1Nh_0836): V/A-type H+/Na+-transporting ATPase subunit I [K02123]
ntpK (LC1Nh_0835): V/A-type H+/Na+-transporting ATPase subunit K [K02124]
LC1Nh_0728: hypothetical protein [K24843]

Modules complete in this genome:
Pyrimidine ribonucleotide biosynthesis, UMP => UDP/UTP,CDP/CTP (M00052)
Glycolysis, core module involving three-carbon compounds (M00002)
Glycolysis (Embden-Meyerhof pathway), glucose => pyruvate (M00001)
V/A-type ATPase, prokaryotes (M00159)
Pyruvate oxidation, pyruvate => acetyl-CoA (M00307)

Related pathways:
Glycolysis / Gluconeogenesis; Citrate cycle (TCA cycle); Pentose phosphate pathway; Fructose and mannose metabolism; Galactose metabolism; Oxidative phosphorylation; Purine metabolism; Pyrimidine metabolism; Alanine, aspartate and glutamate metabolism; Glycine, serine and threonine metabolism; Cysteine and methionine metabolism; Valine, leucine and isoleucine degradation; Lysine biosynthesis; Benzoate degradation; Phenylalanine, tyrosine and tryptophan biosynthesis; Novobiocin biosynthesis; Selenocompound metabolism; Cyanoamino acid metabolism; Starch and sucrose metabolism; Amino sugar and nucleotide sugar metabolism; Streptomycin biosynthesis; Exopolysaccharide biosynthesis; Teichoic acid biosynthesis; Inositol phosphate metabolism; Pyruvate metabolism; Glyoxylate and dicarboxylate metabolism; Propanoate metabolism; Butanoate metabolism; One carbon pool by folate; Methane metabolism; Carbon fixation by Calvin cycle; Other carbon fixation pathways; Riboflavin metabolism; Nicotinate and nicotinamide metabolism; Lipoic acid metabolism; Folate biosynthesis; Porphyrin metabolism; Sulfur metabolism; Degradation of flavonoids; Biosynthesis of various plant secondary metabolites
